One subsystem of EMBL GEMs Bacteroides salanitronis DSM 18170, a genome-scale metabolic model of Bacteroides salanitronis DSM 18170: 3 reactions and 1 gene.
The model file names no subsystems; reactions are grouped by the subsystem or pathway that their identifiers have in BiGG, VMH, KEGG or MetaCyc, so a group may be only a fragment of its pathway.

- 149 H2O + Galactomannan (n=600 repeat units mannose, alpha-1,4 man) → 150 Galactomannan(n=4 repeat units mannose, alpha-1,4 man) in the extracellular space. Hydrolysis of galactomannan (extracellular), encoded by WP_013617702.1.
- 99 H2O + Galactomannan (n=600 repeat units mannose, alpha-1,4 man) → 100 Galactomannan(n=6 repeat units mannose, alpha-1,4 man) in the extracellular space. Hydrolysis of galactomannan (extracellular), encoded by WP_013617702.1.
- 124 H2O + Galactomannan (n=600 repeat units mannose, alpha-1,4 man) → 75 Galactomannan(n=4 repeat units mannose, alpha-1,4 man) + 50 Galactomannan(n=6 repeat units mannose, alpha-1,4 man) in the extracellular space. Hydrolysis of galactomannan (extracellular), encoded by WP_013617702.1.

Subsystem: Mannan Metabolism